One subsystem of Stanieria-Cyanosphaera (paromita98/RECONSTRUCTION-OF-GENOME-SCALE-METABOLIC-MODEL), a genome-scale metabolic model of Stanieria cyanosphaera: 14 reactions and 3 genes.

1. L-Tryptophan:2-oxoglutarate aminotransferase, EC 2.6.1.1, 2.6.1.57, 2.6.1.27
   2-Oxoglutarate + L-Tryptophan ⇌ L-Glutamate + Indolepyruvate  (cytosol)
   Genes: NC_019748_1_1946043_1944889
   KEGG R00684; MetaNetX MNXR104947

2. 5-Hydroxy-L-tryptophan:2-oxoglutarate aminotransferase, EC 2.6.1.1, 2.6.1.57, 2.6.1.27
   2-Oxoglutarate + 5-Hydroxy-L-tryptophan ⇌ L-Glutamate + 5-Hydroxyindolepyruvate  (cytosol)
   Genes: NC_019748_1_1946043_1944889
   MetaNetX MNXR107675

3. Indolelactate:NAD+ oxidoreductase, EC 1.1.1.110, 1.1.1.222
   NAD + Indolelactate ⇌ H+ + NADH + Indolepyruvate  (cytosol)
   Genes: NC_019748_1_2325926_2324946
   KEGG R01971; MetaNetX MNXR107253

4. 4-hydroxybenzaldehyde:NAD+ oxidoreductase, EC 1.2.1.28
   H2O + NAD + p-Hydroxybenzaldehyde ⇌ 2 H+ + NADH + 4-Hydroxybenzoate  (cytosol)
   Genes: NC_019748_1_2866411_2867820
   KEGG R01293; MetaNetX MNXR105209

5. Phenyllactate:NAD+ oxidoreductase, EC 1.1.1.110, 1.1.1.222
   NAD + PLCT ⇌ H+ + NADH + Phenylpyruvate  (cytosol)
   Genes: NC_019748_1_2325926_2324946
   MetaNetX MNXR106955

6. Phenyllactate:NADP+ oxidoreductase, EC 1.1.1.110, 1.1.1.222
   NADP + PLCT ⇌ H+ + NADPH + Phenylpyruvate  (cytosol)
   Genes: NC_019748_1_2325926_2324946
   MetaNetX MNXR106956

7. 4-hydroxyphenyllactate:NAD+ oxidoreductase, EC 1.1.1.110, 1.1.1.222
   NAD + HPL ⇌ H+ + NADH + p-hydroxyphenylpyruvate  (cytosol)
   Genes: NC_019748_1_2325926_2324946
   KEGG R03336; MetaNetX MNXR94842

8. (R)-3-(4-hydroxyphenyl)lactate:NAD+ 2-oxidoreductase, EC 1.1.1.110, 1.1.1.222
   NAD + (R)-3-(4-Hydroxyphenyl)lactate ⇌ H+ + NADH + p-hydroxyphenylpyruvate  (cytosol)
   Genes: NC_019748_1_2325926_2324946
   KEGG R03337; MetaNetX MNXR108103

9. 4-Hydroxyphenyllactate:NADP+ oxidoreductase, EC 1.1.1.110, 1.1.1.222
   NADP + HPL ⇌ H+ + NADPH + p-hydroxyphenylpyruvate  (cytosol)
   Genes: NC_019748_1_2325926_2324946
   KEGG R03338; MetaNetX MNXR108104

10. (R)-3-(4-hydroxyphenyl)lactate:NADP+ 2-oxidoreductase, EC 1.1.1.110, 1.1.1.222
   NADP + (R)-3-(4-Hydroxyphenyl)lactate ⇌ H+ + NADPH + p-hydroxyphenylpyruvate  (cytosol)
   Genes: NC_019748_1_2325926_2324946
   KEGG R03339; MetaNetX MNXR108105

11. 3-hydroxybenzaldehyde:NAD+ oxidoreductase, EC 1.2.1.28
   H2O + NAD + 3-Hydroxybenzaldehyde ⇌ 2 H+ + NADH + 3-Hydroxybenzoate  (cytosol)
   Genes: NC_019748_1_2866411_2867820
   KEGG R07667; MetaNetX MNXR111262

12. (E)-cinnamoyl-CoA:(R)-phenyllactate CoA-transferase, EC 2.8.3.17
   H+ + PLCT + Cinnamoyl-CoA → (E)-Cinnamate + (R)-Phenyllactyl-CoA  (cytosol)
   KEGG R07796; MetaNetX MNXR111381

13. 3-(aryl)acryloyl-CoA:(R)-3-(aryl)lactate CoA-transferase, EC 2.8.3.17
   Indolelactate + (E)-3-(indol-3-yl)acryloyl-CoA ⇌ (R)-3-(indol-3-yl)lactoyl-CoA + (2E)-3-(1H-indol-3-yl)prop-2-enoate  (cytosol)

14. 3-(aryl)acryloyl-CoA:(R)-3-(aryl)lactate CoA-transferase, EC 2.8.3.17
   4-Coumaroyl-CoA + (R)-3-(4-Hydroxyphenyl)lactate ⇌ 4-Coumarate + (2R)-2-hydroxy-3-(4-hydroxyphenyl)propanoyl-CoA  (cytosol)

Subsystem: 4-hydroxybenzoate biosynthesis I (eukaryotes)